Membrane Lipid Metabolism in an organism or community that the file does not name
Subsystem of GCF_964245125.1 (pascalaldo/bigg_models_data), a genome-scale metabolic model of an organism or community that the file does not name. It holds 5 reactions and 11 genes.
The model file names no subsystems; reactions are grouped by the subsystem or pathway that their identifiers have in BiGG, VMH, KEGG or MetaCyc, so a group may be only a fragment of its pathway.

1. Acetyl-CoA C-acetyltransferase (ACACT1r), EC 2.3.1.9
   2 Acetyl-CoA <-> Acetoacetyl-CoA + CoA  (cytosol)
   Genes: CLOINNGCF_964245125_13920 or CLOINNGCF_964245125_13925
   Rhea 21036, 21037; KEGG R00238; MetaNetX MNXR95194

2. Acetyl-CoA carboxylase (ACCOAC), EC 6.4.1.2
   Acetyl-CoA + ATP + Bicarbonate -> ADP + H+ + Malonyl CoA + Phosphate  (cytosol)
   Genes: CLOINNGCF_964245125_17280 or CLOINNGCF_964245125_17285 or (CLOINNGCF_964245125_17270 and CLOINNGCF_964245125_17275) or (CLOINNGCF_964245125_17270 and CLOINNGCF_964245125_17280) or (CLOINNGCF_964245125_17270 and CLOINNGCF_964245125_17285) or (CLOINNGCF_964245125_17275 and CLOINNGCF_964245125_17280 and CLOINNGCF_964245125_17285) or (CLOINNGCF_964245125_01940 and CLOINNGCF_964245125_17270 and CLOINNGCF_964245125_17275 and CLOINNGCF_964245125_17280) or (CLOINNGCF_964245125_01940 and CLOINNGCF_964245125_17275 and CLOINNGCF_964245125_17280 and CLOINNGCF_964245125_17285) or (CLOINNGCF_964245125_17270 and CLOINNGCF_964245125_17275 and CLOINNGCF_964245125_17280 and CLOINNGCF_964245125_17285)
   Rhea 11308, 11309; KEGG R00742; MetaNetX MNXR95219

3. 3-hydroxyacyl-CoA dehydrogenase (acetoacetyl-CoA) (HACD1i), EC 1.1.1.35
   (S)-3-Hydroxybutanoyl-CoA + NAD+ -> Acetoacetyl-CoA + H+ + NADH  (cytosol)
   Genes: CLOINNGCF_964245125_13900
   Rhea 30799, 30800; KEGG R01975; MetaNetX MNXR100541

4. Acyl-CoA dehydrogenase (butanoyl-CoA) (ACOAD1f), EC 1.3.3.6, 1.3.8.1, 1.3.8.7, 1.3.99.-, 1.3.99.3
   Butanoyl-CoA + FAD -> Crotonoyl-CoA + FADH2  (cytosol)
   Rhea 24004, 24005; KEGG R01175; MetaNetX MNXR95302

5. Acyl-CoA dehydrogenase (butanoyl-CoA) (ACOAD1fr)
   Crotonoyl-CoA + FADH2 -> Butanoyl-CoA + FAD  (cytosol)
   Genes: CLOINNGCF_964245125_13905 or CLOINNGCF_964245125_13910 or CLOINNGCF_964245125_13915